One subsystem of Path2Models BMID000000142250, a genome-scale metabolic model of Escherichia coli O55:H7 str. RM12579: 27 reactions and 20 genes.
The model assigns no subsystems; reactions are grouped by the KEGG pathway of their KEGG reaction, so a group may be only a fragment of its pathway. Arrows are two-way because the pipeline did not curate directions.

reaction | equation | compartment | EC | gene rule | PMID
dihydrofolate:NAD+ oxidoreductase | H(+) + NADH(2-) + folate <=> dihydrofolate(2-) + NAD(+) | intracellular | 1.5.1.3 | ECO55CA74_00240 | -
5,6,7,8-tetrahydrofolate:NAD+ oxidoreductase | H(+) + NADH(2-) + dihydrofolate(2-) <=> (6S)-5,6,7,8-tetrahydrofolate + NAD(+) | intracellular | 1.5.1.3 | ECO55CA74_00240 or ECO55CA74_09820 | -
5,6,7,8-tetrahydrofolate:NAD+ oxidoreductase | 2 H(+) + 2 NADH(2-) + folate <=> (6S)-5,6,7,8-tetrahydrofolate + 2 NAD(+) | intracellular | 1.5.1.3 | ECO55CA74_00240 | -
5,6,7,8-tetrahydrofolate:NADP+ oxidoreductase | H(+) + dihydrofolate(2-) + NADPH <=> NADP(+) + (6S)-5,6,7,8-tetrahydrofolate | intracellular | 1.5.1.3 | ECO55CA74_00240 or ECO55CA74_09820 | -
dihydrofolate:NADP+ oxidoreductase | H(+) + NADPH + folate <=> dihydrofolate(2-) + NADP(+) | intracellular | 1.5.1.3 | ECO55CA74_00240 | -
7,8-dihydropteroate:L-glutamate ligase (ADP-forming) | H(+) + dihydrofolate(2-) + ADP + phosphate <=> ATP + L-glutamate + 7,8-dihydropteroate | intracellular | 6.3.2.12, 6.3.2.17 | ECO55CA74_14135 | -
2-amino-4-hydroxy-6-hydroxymethyl-7,8-dihydropteridine-diphosphate:4-aminobenzoate 2-amino-4-hydroxydihydropteridine-6-methenyltransferase | 2-Amino-4-hydroxy-6-hydroxymethyl-7,8-dihydropteridine diphosphate + 4-aminobenzoate <=> diphosphate(3-) + 7,8-dihydropteroate | intracellular | 2.5.1.15 | ECO55CA74_18615 or ECO55CA74_26384 | -
2-amino-4-hydroxy-6-hydroxymethyl-7,8-dihydropteridine:4-aminobenzoate 2-amino-4-hydroxydihydropteridine-6-methenyltransferase | H2O + 7,8-dihydropteroate <=> 4-aminobenzoate + 2-amino-6-(hydroxymethyl)-7,8-dihydropteridin-4-ol | intracellular | 2.5.1.15 | ECO55CA74_18615 or ECO55CA74_26384 | -
ATP:2-amino-4-hydroxy-6-hydroxymethyl-7,8-dihydropteridine 6'-pyrophosphotransferase | H(+) + 2-Amino-4-hydroxy-6-hydroxymethyl-7,8-dihydropteridine diphosphate + AMP <=> ATP + 2-amino-6-(hydroxymethyl)-7,8-dihydropteridin-4-ol | intracellular | 2.7.6.3 | ECO55CA74_00700 | -
2-amino-4-hydroxy-6-(D-erythro-1,2,3-trihydroxypropyl)-7,8-dihydropteridine glycolaldehyde-lyase | 7,8-dihydroneopterin <=> glycolaldehyde + 2-amino-6-(hydroxymethyl)-7,8-dihydropteridin-4-ol | intracellular | 4.1.2.25 | ECO55CA74_18020 | -
4-amino-4-deoxychorismate pyruvate-lyase | H(+) + pyruvate + 4-aminobenzoate <=> 4-amino-4-deoxychorismate(1-) | intracellular | 4.1.3.38 | ECO55CA74_06615 | -
chorismate:L-glutamine aminotransferase | chorismate(2-) + L-glutamine zwitterion <=> 4-amino-4-deoxychorismate(1-) + L-glutamate | intracellular | 2.6.1.85 | ECO55CA74_10870 or ECO55CA74_19405 | -
Tetrahydrofolyl-[Glu](n):L-glutamate gamma-ligase (ADP-forming) | Tetrahydrofolyl-[Glu](n) + ATP + L-glutamate <=> Tetrahydrofolyl-[Glu](n) + ADP + phosphate | intracellular | 6.3.2.17 | ECO55CA74_14135 | -
Tetrahydrofolate:L-glutamate gamma-ligase (ADP-forming) | ATP + (6S)-5,6,7,8-tetrahydrofolate + L-glutamate <=> a tetrahydrofolate-glutamate + ADP + phosphate | intracellular | 6.3.2.17 | ECO55CA74_14135 | -
GTP 8,9-lyase (cyclic pyranopterin monophosphate-forming) | H2O + GTP <=> diphosphate(3-) + cyclic pyranopterin monophosphate hydrate | intracellular | 4.1.99.18 | ECO55CA74_04895 or ECO55CA74_04905 | -
R09395 | cyclic pyranopterin monophosphate hydrate + 2 a sulfur acceptor <=> Molybdopterin | intracellular | - | ECO55CA74_04910 or ECO55CA74_04915 | -
5,6,7,8-tetrahydrofolate:NADP+ oxidoreductase | 2 H(+) + 2 NADPH + folate <=> 2 NADP(+) + (6S)-5,6,7,8-tetrahydrofolate | intracellular | 1.5.1.3 | ECO55CA74_00240 | -
7-aminomethyl-7-carbaguanine:NADP+ oxidoreductase | 3 H(+) + 7-cyano-7-deazaguanine + 2 NADPH <=> 7-ammoniomethyl-7-deazaguanine + 2 NADP(+) | intracellular | 1.7.1.13 | ECO55CA74_16435 | -
GTP 8,9-hydrolase | H(+) + H2O + GTP <=> Formamidopyrimidine nucleoside triphosphate | intracellular | 3.5.4.16 | ECO55CA74_13330 | -
formamidopyrimidine nucleoside triphosphate amidohydrolase | H2O + Formamidopyrimidine nucleoside triphosphate <=> 2 H(+) + formate + triaminopyrimidine triphosphate | intracellular | 3.5.4.16 | ECO55CA74_13330 | -
2,5-Diaminopyrimidine nucleoside triphosphate mutase | H(+) + triaminopyrimidine triphosphate <=> 2,5-Diamino-6-(5'-triphosphoryl-3',4'-trihydroxy-2'-oxopentyl)- amino-4-oxopyrimidine | intracellular | 3.5.4.16 | ECO55CA74_13330 | -
2-Amino-4-hydroxy-6-(erythro-1,2,3-trihydroxypropyl) dihydropteridine triphosphate hydrolase | H(+) + H2O + 7,8-dihydroneopterin 3'-triphosphate(4-) <=> 2,5-Diamino-6-(5'-triphosphoryl-3',4'-trihydroxy-2'-oxopentyl)- amino-4-oxopyrimidine | intracellular | 3.5.4.16 | ECO55CA74_13330 | -
7-carboxy-7-carbaguanine:ammonia ligase (ADP-forming) | H(+) + H2O + 7-cyano-7-deazaguanine + ADP + phosphate <=> NH4(+) + ATP + 7-carboxy-7-deazaguanine | intracellular | 6.3.4.20 | ECO55CA74_02715 | -
6-carboxy-5,6,7,8-tetrahydropterin ammonia-lyase | H(+) + 6-carboxy-5,6,7,8-tetrahydropterin <=> NH4(+) + 7-carboxy-7-deazaguanine | intracellular | 4.3.99.3 | ECO55CA74_16325 | -
2-Amino-4-hydroxy-6-(erythro-1,2,3-trihydroxypropyl) dihydropteridine triphosphate phosphohydrolase (alkaline optimum) | 3 H2O + 7,8-dihydroneopterin 3'-triphosphate(4-) <=> 2 H(+) + 3 phosphate + 7,8-dihydroneopterin | intracellular | 3.1.3.1 | ECO55CA74_02370 | -
2-amino-4-hydroxy-6-(erythro-1,2,3-trihydroxypropyl) dihydropteridine triphosphate lyase | H(+) + triphosphate(4-) + 6-pyruvoyl-5,6,7,8-tetrahydropterin <=> H(+) + 7,8-dihydroneopterin 3'-triphosphate(4-) | intracellular | 4.2.3.12 | ECO55CA74_16260 | -
7,8-dihydroneopterin 3'-triphosphate acetaldehyde-lyase (6-carboxy-5,6,7,8-tetrahydropterin and triphosphate-forming) | H(+) + H2O + 7,8-dihydroneopterin 3'-triphosphate(4-) <=> 2 H(+) + 6-carboxy-5,6,7,8-tetrahydropterin + triphosphate(4-) + acetaldehyde | intracellular | 4.1.2.50 | ECO55CA74_16260 | -

Subsystem: Folate biosynthesis